Geraniol degradation in Kamptonema formosum PCC 6407
Subsystem of Oscillatoria_formosa_PCC_6407_net_KBase_model (jackmeersman/ComputationalBiologyResearch), a genome-scale metabolic model of Kamptonema formosum PCC 6407. It holds 3 reactions and 1 gene.
The model file names no subsystems; reactions are grouped by the subsystem or pathway that their identifiers have in BiGG, VMH, KEGG or MetaCyc, so a group may be only a fragment of its pathway.

1. rxn07875, EC 1.2.1.-, 1.2.1.86
   H2O + NAD + Geranial ⇌ NADH + 2 H+ + Geranic acid  (cytosol_0)
   Genes: kb|g.32187.CDS.2569

2. rxn07876, EC 1.2.1.-
   H2O + NAD + (R)-(+)-Citronellal ⇌ NADH + 2 H+ + Citronellate  (cytosol_0)
   Genes: kb|g.32187.CDS.2569

3. rxn07885, EC 1.2.1.-
   H2O + NAD + (S)-(-)-Citronellal ⇌ NADH + 2 H+ + Citronellate  (cytosol_0)
   Genes: kb|g.32187.CDS.2569